Valine, leucine and isoleucine degradation - Dietzia sp. DQ12-45-1b
KEGG pathway did00280
Organism: Dietzia sp. DQ12-45-1b (Prokaryotes > Bacteria > Actinomycetota > Dietzia)
The steps and any description are KEGG's general ones. This genome's genes are matched to them by orthology.
Only part of this genome's gene assignments is listed here.
Class: Metabolism > Amino acid metabolism

Reactions:
  3-Methylcrotonyl-CoA => 3-Methylglutaconyl-CoA. ATP + 3-Methylcrotonyl-CoA + HCO3- <=> ADP + Orthophosphate + 3-Methylglutaconyl-CoA (R04138, EC 6.4.1.4). Catalysed by 3-methylcrotonyl-CoA carboxylase alpha subunit: GJR88_03636; 3-methylcrotonyl-CoA carboxylase beta subunit: GJR88_03637.
  2-Methylacetoacetyl-CoA => Propanoyl-CoA + Acetyl-CoA. Propanoyl-CoA + Acetyl-CoA <=> CoA + 2-Methylacetoacetyl-CoA (R00927, EC 2.3.1.16). Catalysed by acetyl-CoA acyltransferase: GJR88_01062.
  Acetyl-CoA <=> Acetoacetyl-CoA. 2 Acetyl-CoA <=> CoA + Acetoacetyl-CoA (R00238, EC 2.3.1.16, 2.3.1.9). Catalysed by acetyl-CoA C-acetyltransferase: GJR88_01237, GJR88_04632, GJR88_05323; acetyl-CoA acyltransferase: GJR88_01062.
